Exopolysaccharide biosynthesis - Corynebacterium diphtheriae BH8
KEGG pathway cdb00543
Organism: Corynebacterium diphtheriae BH8 (Prokaryotes > Bacteria > Actinomycetota > Corynebacterium)
Projected from a reference pathway through KEGG orthologs, so not all of it need apply to this organism.
Class: Metabolism > Glycan biosynthesis and metabolism

## Genes
* rfe (CDBH8_1020): putative UDP-N-acetylmuramyl pentapeptide phosphotransferase [K02851; EC 2.7.8.33, 2.7.8.35]
* cysE (CDBH8_1855): serine acetyltransferase [K00640; EC 2.3.1.30]
